Purine conversions in Pseudomonas aeruginosa PAO1
Subsystem of Pseudomonas aeruginosa PAO1 SEED model (ModelSEED/ProjectNotebooks), a genome-scale metabolic model of Pseudomonas aeruginosa PAO1. It holds 25 reactions and 18 genes.

- H2O + Adenosine <-> D-Ribose + Adenine in the cytosol. Adenosine ribohydrolase (EC 3.2.2.1), encoded by peg.143.
- H2O + Inosine <-> D-Ribose + HYXN in the cytosol. Inosine ribohydrolase (EC 3.2.2.1), encoded by peg.143.
- H2O + Guanosine <-> D-Ribose + Guanine in the cytosol. Guanosine ribohydrolase (EC 3.2.2.1), encoded by peg.143.
- H2O + Xanthosine <-> D-Ribose + XAN in the cytosol. Xanthosine ribohydrolase (EC 3.2.2.1), encoded by peg.143.
- Phosphate + H+ + Xanthosine <-> XAN + Ribose 1-phosphate in the cytosol. Xanthosine:orthophosphate ribosyltransferase (EC 2.4.2.1), encoded by peg.313.
- PRPP + XAN -> PPi + XMP in the cytosol. XMP:pyrophosphate phosphoribosyltransferase (EC 2.4.2.8), encoded by peg.4644 or peg.5295.
- H2O + ATP + L-Glutamine + XMP -> PPi + AMP + L-Glutamate + H+ + GMP in the cytosol. Xanthosine-5'-phosphate:L-glutamine amido-ligase (AMP-forming) (EC 6.3.5.2), encoded by peg.3768.
- H2O + NAD + IMP <-> NADH + H+ + XMP in the cytosol. IMP:NAD+ oxidoreductase (EC 1.1.1.205), encoded by peg.3769.
- Phosphate + H+ + Inosine <-> HYXN + Ribose 1-phosphate in the cytosol. inosine:orthophosphate ribosyltransferase (EC 2.4.2.1), encoded by peg.313.
- Phosphate + H+ + Deoxyinosine <-> HYXN + deoxyribose-1-phosphate in the cytosol. Deoxyinosine:orthophosphate ribosyltransferase (EC 2.4.2.1), encoded by peg.313.
- PRPP + HYXN -> PPi + IMP in the cytosol. IMP:pyrophosphate phosphoribosyltransferase (EC 2.4.2.8), encoded by peg.4644.
- GTP + L-Aspartate + IMP -> Phosphate + GDP + 2 H+ + Adenylosuccinate in the cytosol. IMP:L-aspartate ligase (GDP-forming) (EC 6.3.4.4), encoded by peg.4935.
- Adenylosuccinate <-> AMP + Fumarate in the cytosol. N6-(1,2-Dicarboxyethyl)AMP AMP-lyase (EC 4.3.2.2), encoded by peg.2629 or peg.3517.
- Phosphate + H+ + Adenosine <-> Adenine + Ribose 1-phosphate in the cytosol. Adenosine:orthophosphate ribosyltransferase (EC 2.4.2.1), encoded by peg.313.
- H2O + AMP <-> ribose-5-phosphate + Adenine in the cytosol. AMP phosphoribohydrolase (EC 3.2.2.4), encoded by peg.3969.
- PRPP + Adenine -> PPi + AMP in the cytosol. AMP:pyrophosphate phosphoribosyltransferase (EC 2.4.2.7), encoded by peg.1544.
- Phosphate + H+ + Guanosine <-> Guanine + Ribose 1-phosphate in the cytosol. guanosine:orthophosphate ribosyltransferase (EC 2.4.2.1), encoded by peg.313.
- PRPP + Guanine -> PPi + GMP in the cytosol. GMP:pyrophosphate phosphoribosyltransferase (EC 2.4.2.7), encoded by peg.4644.
- H2O + H+ + Guanine -> NH3 + XAN in the cytosol. Guanine aminohydrolase (EC 3.5.4.3), encoded by peg.134 or peg.1522.
- H2O + H+ + Deoxyadenosine -> NH3 + Deoxyinosine in the cytosol. Deoxyadenosine aminohydrolase (EC 3.5.4.4), encoded by peg.148.
- ATP + AMP <-> 2 ADP in the cytosol. ATP:AMP phosphotransferase (EC 2.7.4.3), encoded by peg.3686.
- H2O + dGTP <-> H+ + Deoxyguanosine + Triphosphate in the cytosol. dGTP triphosphohydrolase (EC 3.1.5.1), encoded by peg.1125 or peg.3043.
- ATP + dAMP <-> ADP + dADP in the cytosol. ATP:AMP phosphotransferase (EC 2.7.4.3), encoded by peg.3686.
- H2O + H+ + Adenosine -> NH3 + Inosine in the cytosol. Adenosine aminohydrolase (EC 3.5.4.4), encoded by peg.148.
- ATP + GDP <-> ADP + GTP in the cytosol. ATP:nucleoside-diphosphate phosphatransferase (EC 2.7.4.6), encoded by peg.3806.